A KEGG organism pathway
Organism: Bacillus sp. ABP14 (Prokaryotes > Bacteria > Bacilli > Bacillus)
Projected from a reference pathway through KEGG orthologs, so not all of it need apply to this organism.
Only part of this genome's gene assignments is listed here.

Reactions
* 3-Hydroxyanthranilate => Cinnavalininate. 2 3-Hydroxyanthranilate + 4 Oxygen <=> Cinnavalininate + 2 Superoxide + 2 Hydrogen peroxide + 2 H+ (R02670, EC 1.11.1.6). Catalysed by catalase: BGI23_15185.
* Indole-3-acetaldehyde => Indole-3-acetate. Indole-3-acetaldehyde + NAD+ + H2O <=> Indole-3-acetate + NADH + H+ (R02678, EC 1.2.1.3). Catalysed by aldehyde dehydrogenase (NAD+): BGI23_06535.
* L-Tryptophan => Indolepyruvate. L-Tryptophan + H2O + Oxygen <=> Indolepyruvate + Ammonia + Hydrogen peroxide (R00677, EC 1.4.3.2). Catalysed by L-amino-acid oxidase: BGI23_09460, BGI23_09900.
* (Indol-3-yl)acetamide => Indole-3-acetate. (Indol-3-yl)acetamide + H2O <=> Indole-3-acetate + Ammonia (R03096, EC 3.5.1.4). Catalysed by amidase: BGI23_10105.
* Acetoacetyl-CoA => Acetyl-CoA. 2 Acetyl-CoA <=> CoA + Acetoacetyl-CoA (R00238, EC 2.3.1.9). Catalysed by acetyl-CoA C-acetyltransferase: BGI23_19320.
* 5-Hydroxyindoleacetaldehyde => 5-Hydroxyindoleacetate. 5-Hydroxyindoleacetaldehyde + NAD+ + H2O <=> 5-Hydroxyindoleacetate + H+ + NADH (R04903, EC 1.2.1.3). Catalysed by aldehyde dehydrogenase (NAD+): BGI23_06535.

The pathway described above: Tryptophan metabolism - Bacillus sp. ABP14
KEGG pathway baap00380
Class: Metabolism > Amino acid metabolism
